One subsystem of ModelinRefCondition_26dap_LL (SystemsBioinformatics/cbmpy), a genome-scale metabolic model of an organism or community that the file does not name: 7 reactions.
The model file names no subsystems; reactions are grouped by the subsystem or pathway that their identifiers have in BiGG, VMH, KEGG or MetaCyc, so a group may be only a fragment of its pathway.

- NADP+ + Isocitrate => CO2 + NADPH + 2-Oxoglutarate in the cytosol. isocitrate dehydrogenase (NADP), no gene assigned.
- 2-Oxoglutarate + H+ => CO2 + Succinic semialdehyde in the cytosol. 2 oxoglutarate decarboxylase (EC 4.1.1.71), no gene assigned.
- Succinate [cytosol] + FAD [cytosol] <=> FADH2 [extracellular space] + Fumarate [cytosol]. Succinate dehydrogenase (EC 1.3.5.1), no gene assigned.
- H2O + Fumarate <=> L-Malate in the cytosol. fumarase (EC 4.2.1.2), no gene assigned.
- NAD+ + L-Malate <=> H+ + NADH + Oxaloacetate in the cytosol. malate dehydrogenase (EC 1.1.1.299, 1.1.1.37), no gene assigned.
- H2O + Acetyl-CoA + Oxaloacetate => H+ + CoA + Citrate in the cytosol. citrate synthase (EC 2.3.3.1, 2.3.3.16, 2.3.3.3), no gene assigned.
- ATP + CoA + Succinate <=> ADP + Phosphate + Succinyl-CoA in the cytosol. succinyl-CoA synthetase (ADP-forming) (EC 6.2.1.5), no gene assigned.

Subsystem: Citric Acid Cycle